Thiamine metabolism in Streptobacillus moniliformis
Subsystem of 34105.52 (emmamglass/PATHGENN), a genome-scale metabolic model of Streptobacillus moniliformis. It holds 3 reactions and 3 genes.
The model file names no subsystems; reactions are grouped by the subsystem or pathway that their identifiers have in BiGG, VMH, KEGG or MetaCyc, so a group may be only a fragment of its pathway.
The model names genes by KEGG entries, such as smf:Smon_1204. These are probably homologs, not this organism's own genes.

1. Rxnqt-4191.D (rxn33098_c), EC 3.1.3.-, 3.1.3.100, 3.1.3.2
   Thiamine phosphate + H2O → Thiamin + Phosphate + H+  (cytosol)
   Genes: smf:Smon_1204 or psuu:Psuf_007680

2. Thiamine Pyrophosphokinase (rxn32226_c), EC 2.7.6.2
   ATP + Thiamin ⇌ AMP + TPP + H+  (cytosol)
   Genes: smf:Smon_1253

3. Thiamin Diphosphate Phosphohydrolase (rxn31790_c), EC 3.6.1.15
   H2O + TPP ⇌ Phosphate + H+ + Thiamine phosphate  (cytosol)
   Genes: smf:Smon_1204 or psuu:Psuf_007680